One subsystem of iJM658 (AndrasHartmann/OptPipe), a genome-scale metabolic model of an organism or community that the file does not name: 5 reactions.
The model file names no subsystems; reactions are grouped by the subsystem or pathway that their identifiers have in BiGG, VMH, KEGG or MetaCyc, so a group may be only a fragment of its pathway.

1. galactokinase
   ATP + D-Galactose => ADP + H+ + alpha-D-Galactose 1-phosphate  (cytoplasm)

2. glucokinase
   UDP-glucose + alpha-D-Galactose 1-phosphate <=> D-Glucose 1-phosphate + UDP-D-galactose  (cytoplasm)

3. UDP-glucose 4-epimerase (galE)
   UDP-glucose <=> UDP-D-galactose  (cytoplasm)

4. beta-fructofuranosidase (sacA)
   H2O + Stachyose => D-Fructose + Manninotriose  (cytoplasm)

5. 6-phosphofructokinase (pfk)/1-phosphofructokinase (fruK)
   ATP + D-Tagatose 6-phosphate => ADP + H+ + D-Tagatose 1,6-bisphosphate  (cytoplasm)

Subsystem: Galactose metabolism